De Novo Triacylglycerol Biosynthesis TG(22:0/14:0/18:1(11Z)) (SMP0019482, PW020357)

Organism: Homo sapiens
Category: Metabolite Pathway / Metabolic

Summary:
A triglyceride (TG, triacylglycerol, TAG, or triacylglyceride) is an ester derived from glycerol and three fatty acids. Triglycerides are the main constituents of body fat in humans and other animals, as well as vegetable fat. They are also present in the blood to enable the bidirectional transference of adipose fat and blood glucose from the liver, and are a major component of human skin oils. (Wikipedia) De novo biosynthesis of triglycerides is also known as the phosphatidic acid pathway, and it is mainly associated with the liver and adipose tissue. All membrane-localized enzymes are coloured dark green in the image. First, dihydroxyacetone phosphate (or glycerone phosphate) from glycolysis is used by the cytosolic enzyme glycerol-3-phosphate dehydrogenase [NAD(+)] to synthesize sn-glycerol 3-phosphate. Second, the mitochondrial outer membrane enzyme glycerol-3-phosphate acyltransferase esterifies an acyl-group to the sn-1 position of sn-glycerol 3-phosphate to form 1-acyl-sn-glycerol 3-phosphate (lysophosphatidic acid or LPA). The next three steps are localized to the endoplasmic reticulum membrane. The enzyme 1-acyl-sn-glycerol-3-phosphate acyltransferase converts LPA into phosphatidic acid (1,2-diacyl-sn-glycerol 3-phosphate) by esterifying an acyl-group to the sn-2 position of the glycerol backbone. Next, magnesium-dependent phosphatidate phosphatase catalyzes the conversion of phosphatidic acid into diacylglycerol. Last, the enzyme diacylglycerol O-acyltransferase synthesizes triacylglycerol from diacylglycerol and a fatty acyl-CoA.

Proteins:
Glycerol-3-phosphate acyltransferase 1, mitochondrial (GPAM, Q9HCL2); Glycerol-3-phosphate dehydrogenase [NAD(+)], cytoplasmic (GPD1, P21695); 1-acyl-sn-glycerol-3-phosphate acyltransferase alpha (AGPAT1, Q99943); Diacylglycerol O-acyltransferase 1 (DGAT1, O75907); Phosphatidate phosphatase LPIN1 (LPIN1, Q14693)

Metabolites:
Coenzyme A; DG(22:0/14:0/0:0); Dihydroxyacetone phosphate; Docosanoyl-CoA; Glycerol 3-phosphate; Hydrogen Ion; LPA(22:0/0:0); NAD; NADH; PA(22:0/14:0); Phosphate; TG(22:0/14:0/18:1(11Z)); Tetradecanoyl-CoA; Water; cis-Vaccenoyl-CoA

Reactions:
1. NADH + Dihydroxyacetone phosphate + Hydrogen Ion => NAD + Glycerol 3-phosphate; enzyme: Glycerol-3-phosphate dehydrogenase [NAD(+)], cytoplasmic (GPD1)
2. Docosanoyl-CoA + Glycerol 3-phosphate => Coenzyme A + LPA(22:0/0:0); enzyme: Glycerol-3-phosphate acyltransferase 1, mitochondrial (GPAM)
3. Tetradecanoyl-CoA + LPA(22:0/0:0) => Coenzyme A + PA(22:0/14:0); enzyme: 1-acyl-sn-glycerol-3-phosphate acyltransferase alpha (AGPAT1)
4. Water + PA(22:0/14:0) => DG(22:0/14:0/0:0) + Phosphate; enzyme: Phosphatidate phosphatase LPIN1 (LPIN1)
5. DG(22:0/14:0/0:0) + cis-Vaccenoyl-CoA => Coenzyme A + TG(22:0/14:0/18:1(11Z)); enzyme: Diacylglycerol O-acyltransferase 1 (DGAT1)

Linked pathways:
Glycolysis via Dihydroxyacetone phosphate

References:
PMID 18238778, PMID 21873652, PMID 16214399, PMID 8944226, PMID 24549054, PMID 7772607, PMID 14702039, PMID 17974005